beta-Alanine metabolism - Burkholderia thailandensis USAMRU Malaysia #20
KEGG pathway bthm00410
Organism: Burkholderia thailandensis USAMRU Malaysia #20 (Prokaryotes > Bacteria > Betaproteobacteria > Burkholderia)
Genes are placed on KEGG's reference pathway by orthology. The organism may not use every step.
Only part of this genome's gene assignments is listed here.
Class: Metabolism > Metabolism of other amino acids

Reactions:
- Propenoyl-CoA <=> 3-Hydroxypropionyl-CoA. 3-Hydroxypropionyl-CoA <=> Propenoyl-CoA + H2O (R03045, EC 4.2.1.17). Catalysed by enoyl-CoA hydratase: BTRA_1000; 3-hydroxyacyl-CoA dehydrogenase / enoyl-CoA hydratase / 3-hydroxybutyryl-CoA epimerase: BTRA_481.
- 3-Oxopropanoate => Acetyl-CoA. 3-Oxopropanoate + CoA + NAD+ <=> Acetyl-CoA + CO2 + NADH + H+ (R00705, EC 1.2.1.18, 1.2.1.27). Catalysed by malonate-semialdehyde dehydrogenase (acetylating) / methylmalonate-semialdehyde dehydrogenase: mmsA (BTRA_3881), mmsA (BTRA_4024), mmsA (BTRA_555).
- 3-Oxopropanoate => Acetyl-CoA. 3-Oxopropanoate + CoA + NADP+ <=> Acetyl-CoA + CO2 + NADPH + H+ (R00706, EC 1.2.1.18). Catalysed by malonate-semialdehyde dehydrogenase (acetylating) / methylmalonate-semialdehyde dehydrogenase: mmsA.
- 3-Oxopropanoate <=> beta-Alanine. L-Alanine + 3-Oxopropanoate <=> Pyruvate + beta-Alanine (R00907, EC 2.6.1.18). Catalysed by beta-alanine--pyruvate transaminase: BTRA_1387, BTRA_4023.
- beta-Alanine <=> 3-Oxopropanoate. beta-Alanine + 2-Oxoglutarate <=> 3-Oxopropanoate + L-Glutamate (R00908, EC 2.6.1.19). Catalysed by 4-aminobutyrate aminotransferase: gabT (BTRA_4790).
- beta-Alanine => Pantothenate. ATP + (R)-Pantoate + beta-Alanine <=> AMP + Diphosphate + Pantothenate (R02473, EC 6.3.2.1). Catalysed by pantoate--beta-alanine ligase: panC (BTRA_3169).
- L-Aspartate => beta-Alanine. L-Aspartate <=> beta-Alanine + CO2 (R00489, EC 4.1.1.11). Catalysed by aspartate 1-decarboxylase: panD (BTRA_3170).
- 3-Ureidopropionate <=> beta-Alanine. 3-Ureidopropionate + H2O <=> beta-Alanine + CO2 + Ammonia (R00905, EC 3.5.1.6). Catalysed by beta-ureidopropionase / N-carbamoyl-L-amino-acid hydrolase: BTRA_4134.
- 3-Aminopropanal => beta-Alanine. 3-Aminopropanal + NAD+ + H2O <=> beta-Alanine + NADH + H+ (R00904, EC 1.2.1.3). Catalysed by aldehyde dehydrogenase (NAD+): BTRA_2229, BTRA_3141.
- 4-Aminobutyraldehyde => 4-Aminobutanoate. 4-Aminobutyraldehyde + NAD+ + H2O <=> 4-Aminobutanoate + NADH + H+ (R02549, EC 1.2.1.19, 1.2.1.3). Catalysed by aldehyde dehydrogenase (NAD+): BTRA_2229, BTRA_3141; aminobutyraldehyde dehydrogenase: prr (BTRA_4764).
